# Biosynthesis of cofactors - Klebsiella variicola KP5-1 (part 2 of 2)
KEGG pathway kpk01240
Organism: Klebsiella variicola KP5-1 (Prokaryotes > Bacteria > Enterobacteria > Klebsiella)
Projected from a reference pathway through KEGG orthologs, so not all of it need apply to this organism.

Pantothenate biosynthesis, valine/L-aspartate => pantothenate (module M00119, complete in this genome):
Step 4: New starting compound: L-Aspartate => beta-Alanine. L-Aspartate <=> beta-Alanine + CO2 (R00489, EC 4.1.1.11). Catalysed by aspartate 1-decarboxylase: A593_15105.
Step 5: (R)-Pantoate + beta-Alanine => Pantothenate. ATP + (R)-Pantoate + beta-Alanine <=> AMP + Diphosphate + Pantothenate (R02473, EC 6.3.2.1). Catalysed by pantoate--beta-alanine ligase: panC (A593_15110).

Coenzyme A biosynthesis, pantothenate => CoA (module M00120, complete in this genome):
Step 1: Pantothenate => D-4'-Phosphopantothenate. ATP + Pantothenate <=> ADP + D-4'-Phosphopantothenate (R03018, EC 2.7.1.33). Catalysed by type I pantothenate kinase: A593_11845.
Step 2: D-4'-Phosphopantothenate => (R)-4'-Phosphopantothenoyl-L-cysteine. CTP + D-4'-Phosphopantothenate + L-Cysteine <=> CMP + Diphosphate + (R)-4'-Phosphopantothenoyl-L-cysteine (R04231, EC 6.3.2.5). Catalysed by phosphopantothenoylcysteine decarboxylase / phosphopantothenate---cysteine ligase: A593_10115.
Step 3: (R)-4'-Phosphopantothenoyl-L-cysteine => Pantetheine 4'-phosphate. (R)-4'-Phosphopantothenoyl-L-cysteine <=> Pantetheine 4'-phosphate + CO2 (R03269, EC 4.1.1.36). Catalysed by phosphopantothenoylcysteine decarboxylase / phosphopantothenate---cysteine ligase: A593_10115.
Step 4: Pantetheine 4'-phosphate => Dephospho-CoA. ATP + Pantetheine 4'-phosphate <=> Diphosphate + Dephospho-CoA (R03035, EC 2.7.7.3). Catalysed by pantetheine-phosphate adenylyltransferase: coaD (A593_10090).
Step 5: Dephospho-CoA => CoA. ATP + Dephospho-CoA <=> ADP + CoA (R00130, EC 2.7.1.24). Catalysed by dephospho-CoA kinase: coaE (A593_14935).

Biotin biosynthesis, pimeloyl-ACP/CoA => biotin (module M00123, complete in this genome):
Step 1: Pimeloyl-[acyl-carrier protein] => 8-Amino-7-oxononanoate. Pimeloyl-[acyl-carrier protein] + L-Alanine <=> 8-Amino-7-oxononanoate + Acyl-carrier protein + CO2 (R10124, EC 2.3.1.47). Catalysed by 8-amino-7-oxononanoate synthase: A593_18480.
Step 2: New starting compound: Pimeloyl-CoA => 8-Amino-7-oxononanoate. Pimeloyl-CoA + L-Alanine <=> 8-Amino-7-oxononanoate + CoA + CO2 (R03210, EC 2.3.1.47). Catalysed by 8-amino-7-oxononanoate synthase: A593_18480.
Step 3: 8-Amino-7-oxononanoate => 7,8-Diaminononanoate. S-Adenosyl-L-methionine + 8-Amino-7-oxononanoate <=> S-Adenosyl-4-methylthio-2-oxobutanoate + 7,8-Diaminononanoate (R03231, EC 2.6.1.62). Catalysed by adenosylmethionine---8-amino-7-oxononanoate aminotransferase: A593_18470.
Step 4: 7,8-Diaminononanoate => Dethiobiotin. ATP + 7,8-Diaminononanoate + CO2 <=> ADP + Orthophosphate + Dethiobiotin (R03182, EC 6.3.3.3). Catalysed by dethiobiotin synthetase: bioD (A593_18490), A593_22450.
Step 5: Dethiobiotin => Biotin. Dethiobiotin + Sulfur donor + 2 S-Adenosyl-L-methionine + 2 e- + 2 H+ <=> Biotin + 2 L-Methionine + 2 5'-Deoxyadenosine (R01078, EC 2.8.1.6). Catalysed by biotin synthase: A593_18475.

Molybdenum cofactor biosynthesis, GTP => molybdenum cofactor (module M00880, complete in this genome):
Step 1: GTP => (8S)-3',8-Cyclo-7,8-dihydroguanosine 5'-triphosphate. GTP + S-Adenosyl-L-methionine + Reduced acceptor <=> (8S)-3',8-Cyclo-7,8-dihydroguanosine 5'-triphosphate + 5'-Deoxyadenosine + L-Methionine + Acceptor (R09394, EC 4.1.99.22). Catalysed by GTP 3',8-cyclase: moaA (A593_18535).
Step 2: (8S)-3',8-Cyclo-7,8-dihydroguanosine 5'-triphosphate => Precursor Z. (8S)-3',8-Cyclo-7,8-dihydroguanosine 5'-triphosphate + H2O <=> Precursor Z + Diphosphate (R11372, EC 4.6.1.17). Catalysed by cyclic pyranopterin monophosphate synthase: moaC (A593_18545).
Step 3: Precursor Z => Molybdopterin. Precursor Z + 2 Thiocarboxy-[sulfur-carrier protein] <=> Molybdopterin + 2 Sulfur-carrier protein (R09395, EC 2.8.1.12). Catalysed by molybdopterin synthase catalytic subunit: moaE (A593_18555).
Step 4: Molybdopterin => Adenylated molybdopterin. ATP + Molybdopterin <=> Diphosphate + Adenylated molybdopterin (R09726, EC 2.7.7.75). Catalysed by molybdopterin adenylyltransferase: A593_18540; molybdopterin adenylyltransferase: mogA (A593_14395).
Step 5: Adenylated molybdopterin => Molybdoenzyme molybdenum cofactor. Adenylated molybdopterin + Molybdate <=> Molybdoenzyme molybdenum cofactor + AMP + H2O (R09735, EC 2.10.1.1). Catalysed by molybdopterin molybdotransferase: A593_18805.

Lipoic acid biosynthesis, plants and bacteria, octanoyl-ACP => dihydrolipoyl-E2/H (module M00881, complete in this genome):
Step 1: Octanoyl-[acp] => [Lipoyl-carrier protein E2]-N6-octanoyl-L-lysine. Octanoyl-[acp] + Lipoyl-carrier protein E2 <=> [Lipoyl-carrier protein E2]-N6-octanoyl-L-lysine + Acyl-carrier protein (R12427, EC 2.3.1.181). Catalysed by lipoyl(octanoyl) transferase: A593_17785.
Step 2: [Lipoyl-carrier protein E2]-N6-octanoyl-L-lysine => Enzyme N6-(dihydrolipoyl)lysine. [Lipoyl-carrier protein E2]-N6-octanoyl-L-lysine + [Fe-S] cluster scaffold protein carrying a [4Fe-4S]2+ cluster + 2 S-Adenosyl-L-methionine + 2 Reduced [2Fe-2S] ferredoxin + 8 H+ <=> Enzyme N6-(dihydrolipoyl)lysine + [Fe-S] cluster scaffold protein + 2 Hydrogen sulfide + 4 Fe2+ + 2 L-Methionine + 2 5'-Deoxyadenosine + 2 Oxidized [2Fe-2S] ferredoxin (R12423, EC 2.8.1.8). Catalysed by lipoyl synthase: A593_17775.
Step 3: From the substrate of step 1: Octanoyl-[acp] => [Glycine cleavage system H]-N6-octanoyl-L-lysine. Octanoyl-[acp] + Glycine cleavage system H <=> [Glycine cleavage system H]-N6-octanoyl-L-lysine + Acyl-carrier protein (R12428, EC 2.3.1.181). Catalysed by lipoyl(octanoyl) transferase: A593_17785.
Step 4: [Glycine cleavage system H]-N6-octanoyl-L-lysine => Dihydrolipoylprotein. [Glycine cleavage system H]-N6-octanoyl-L-lysine + [Fe-S] cluster scaffold protein carrying a [4Fe-4S]2+ cluster + 2 S-Adenosyl-L-methionine + 2 Reduced [2Fe-2S] ferredoxin + 8 H+ <=> Dihydrolipoylprotein + [Fe-S] cluster scaffold protein + 2 Hydrogen sulfide + 4 Fe2+ + 2 L-Methionine + 2 5'-Deoxyadenosine + 2 Oxidized [2Fe-2S] ferredoxin (R12424, EC 2.8.1.8). Catalysed by lipoyl synthase: A593_17775.

Glutathione biosynthesis, glutamate => glutathione (module M00118, complete in this genome):
Step 1: L-Glutamate => gamma-L-Glutamyl-L-cysteine. ATP + L-Glutamate + L-Cysteine <=> ADP + Orthophosphate + gamma-L-Glutamyl-L-cysteine (R00894, EC 6.3.2.2). Catalysed by glutamate---cysteine ligase: A593_05275.
Step 2: gamma-L-Glutamyl-L-cysteine => Glutathione. ATP + gamma-L-Glutamyl-L-cysteine + Glycine <=> ADP + Orthophosphate + Glutathione (R00497, EC 6.3.2.3). Catalysed by glutathione synthase: A593_07010.

Cobalamin biosynthesis, anaerobic, uroporphyrinogen III => sirohydrochlorin => cobyrinate a,c-diamide (module M00924, partly present):
Step 1: Uroporphyrinogen III => Precorrin 2. 2 S-Adenosyl-L-methionine + Uroporphyrinogen III <=> 2 S-Adenosyl-L-homocysteine + Precorrin 2 (R03194, EC 2.1.1.107). Catalysed by uroporphyrin-III C-methyltransferase / precorrin-2 dehydrogenase / sirohydrochlorin ferrochelatase: A593_05760, cysG (A593_08965); uroporphyrin-III C-methyltransferase: A593_11620.
Step 2: Precorrin 2 => Sirohydrochlorin. Precorrin 2 + NAD+ <=> Sirohydrochlorin + NADH + H+ (R03947, EC 1.3.1.76). Catalysed by uroporphyrin-III C-methyltransferase / precorrin-2 dehydrogenase / sirohydrochlorin ferrochelatase: A593_05760, cysG.
Step 3: Sirohydrochlorin => Cobalt-sirohydrochlorin. Sirohydrochlorin + Cobalt ion <=> Cobalt-sirohydrochlorin + 2 H+ (R05807, EC 4.99.1.3). Catalysed by sirohydrochlorin cobaltochelatase: A593_06080.
Step 4: Cobalt-sirohydrochlorin => Cobalt-factor III. Cobalt-sirohydrochlorin + S-Adenosyl-L-methionine <=> Cobalt-factor III + S-Adenosyl-L-homocysteine (R05808, EC 2.1.1.151). Catalysed by precorrin-2/cobalt-factor-2 C20-methyltransferase: A593_06075.
Step 5: Cobalt-factor III => Cobalt-precorrin 4. S-Adenosyl-L-methionine + Cobalt-factor III + Reduced acceptor <=> S-Adenosyl-L-homocysteine + Cobalt-precorrin 4 + Acceptor (R11580, EC 2.1.1.272). Catalysed by precorrin-3B C17-methyltransferase / cobalt-factor III methyltransferase: cbiH (A593_06090).
Step 6: Cobalt-precorrin 4 => Cobalt-precorrin 5A. Cobalt-precorrin 4 + S-Adenosyl-L-methionine <=> Cobalt-precorrin 5A + S-Adenosyl-L-homocysteine (R05810, EC 2.1.1.271). Catalysed by precorrin-4/cobalt-precorrin-4 C11-methyltransferase: cbiF (A593_06100).
Step 7: Cobalt-precorrin 5A => Cobalt-precorrin 5B. Cobalt-precorrin 5A + H2O <=> Cobalt-precorrin 5B + Acetaldehyde (R07772, EC 3.7.1.12). Catalysed by cobalt-precorrin 5A hydrolase: A593_06095.
Step 8: Cobalt-precorrin 5B => Cobalt-precorrin 6. Reaction R07773. No gene is listed for this step.
Step 9: Cobalt-precorrin 6 => Cobalt-dihydro-precorrin 6. Cobalt-precorrin 6 + NADH + H+ <=> Cobalt-dihydro-precorrin 6 + NAD+ (R05812, EC 1.3.1.106). Catalysed by precorrin-6A/cobalt-precorrin-6A reductase: A593_06085.
Step 10: Cobalt-dihydro-precorrin 6 => Cobalt-precorrin 7. Cobalt-dihydro-precorrin 6 + S-Adenosyl-L-methionine <=> Cobalt-precorrin 7 + S-Adenosyl-L-homocysteine + CO2 (R07774, EC 2.1.1.196). Catalysed by cobalt-precorrin-6B (C15)-methyltransferase: A593_06105.
Step 11: Cobalt-precorrin 7 => Cobalt-precorrin 8. Reaction R07775. No gene is listed for this step.
Step 12: Cobalt-precorrin 8 <=> Cobyrinate (R05814, EC 5.4.99.60). Catalysed by precorrin-8X/cobalt-precorrin-8 methylmutase: cbiC (A593_06120).
Step 13: Cobyrinate => Cob(II)yrinate a,c diamide. Cobyrinate + 2 L-Glutamine + 2 ATP + 2 H2O <=> Cob(II)yrinate a,c diamide + 2 L-Glutamate + 2 ADP + 2 Orthophosphate (R05815, EC 6.3.5.11). Catalysed by cobyrinic acid a,c-diamide synthase: A593_06130.

Heme biosynthesis, plants and bacteria, glutamate => heme (module M00121, partly present):
Step 1: L-Glutamate => L-Glutamyl-tRNA(Glu). tRNA(Glu) + L-Glutamate + ATP <=> L-Glutamyl-tRNA(Glu) + Diphosphate + AMP (R05578, EC 6.1.1.17). Catalysed by glutamyl-tRNA synthetase: gltX (A593_04005).
Step 2: L-Glutamyl-tRNA(Glu) => (S)-4-Amino-5-oxopentanoate. L-Glutamyl-tRNA(Glu) + NADPH + H+ <=> (S)-4-Amino-5-oxopentanoate + tRNA(Glu) + NADP+ (R04109, EC 1.2.1.70). Catalysed by glutamyl-tRNA reductase: hemA (A593_00750).
Step 3: (S)-4-Amino-5-oxopentanoate => 5-Aminolevulinate. 5-Aminolevulinate <=> (S)-4-Amino-5-oxopentanoate (R02272, EC 5.4.3.8). Catalysed by glutamate-1-semialdehyde 2,1-aminomutase: A593_15260.
Step 4: 5-Aminolevulinate => Porphobilinogen. Reaction R00036. No gene is listed for this step.
Step 5: Porphobilinogen => Hydroxymethylbilane. 4 Porphobilinogen + H2O <=> Hydroxymethylbilane + 4 Ammonia (R00084, EC 2.5.1.61). Catalysed by hydroxymethylbilane synthase: hemC (A593_11630).
Step 6: Hydroxymethylbilane => Uroporphyrinogen III. Hydroxymethylbilane <=> Uroporphyrinogen III + H2O (R03165, EC 4.2.1.75). Catalysed by uroporphyrinogen-III synthase: hemD (A593_11625).
Step 7: Uroporphyrinogen III => Coproporphyrinogen III. Uroporphyrinogen III <=> Coproporphyrinogen III + 4 CO2 (R03197, EC 4.1.1.37). Catalysed by uroporphyrinogen decarboxylase: hemE (A593_11985).
Step 8: Coproporphyrinogen III => Protoporphyrinogen IX. Coproporphyrinogen III + Oxygen <=> Protoporphyrinogen IX + 2 CO2 + 2 H2O (R03220, EC 1.3.3.3). Catalysed by coproporphyrinogen III oxidase: A593_04155. Alternatively: Coproporphyrinogen III + 2 S-Adenosyl-L-methionine <=> Protoporphyrinogen IX + 2 CO2 + 2 L-Methionine + 2 5'-Deoxyadenosine (R06895, EC 1.3.98.3). Catalysed by oxygen-independent coproporphyrinogen III oxidase: A593_10985.
Step 9: Protoporphyrinogen IX => Protoporphyrin. Protoporphyrinogen IX + 3 Quinone <=> Protoporphyrin + 3 Hydroquinone (R09489, EC 1.3.5.3). Catalysed by menaquinone-dependent protoporphyrinogen oxidase: hemG (A593_11830).
Step 10: Protoporphyrin => Heme. Protoporphyrin + Fe2+ <=> Heme + 2 H+ (R00310, EC 4.98.1.1). Catalysed by protoporphyrin/coproporphyrin ferrochelatase: A593_16680.

Cobalamin biosynthesis, aerobic, uroporphyrinogen III => precorrin 2 => cobyrinate a,c-diamide (module M00925, partly present):
Step 1: Uroporphyrinogen III => Precorrin 2. Reaction R03194 (A593_05760, cysG, A593_11620), as in step 1 of module M00924.
Step 2: Precorrin 2 => Precorrin 3A. S-Adenosyl-L-methionine + Precorrin 2 <=> S-Adenosyl-L-homocysteine + Precorrin 3A + H+ (R03948, EC 2.1.1.130). Catalysed by precorrin-2/cobalt-factor-2 C20-methyltransferase: A593_06075.
Step 3: Precorrin 3A => Precorrin 3B. Reaction R05217. No gene is listed for this step.
Step 4: Precorrin 3B => Precorrin 4. S-Adenosyl-L-methionine + Precorrin 3B <=> S-Adenosyl-L-homocysteine + Precorrin 4 (R05180, EC 2.1.1.131). Catalysed by precorrin-3B C17-methyltransferase / cobalt-factor III methyltransferase: cbiH.
Step 5: Precorrin 4 => Precorrin 5. S-Adenosyl-L-methionine + Precorrin 4 <=> S-Adenosyl-L-homocysteine + Precorrin 5 (R05181, EC 2.1.1.133). Catalysed by precorrin-4/cobalt-precorrin-4 C11-methyltransferase: cbiF.
Step 6: Precorrin 5 => Precorrin 6X. Reaction R05219. No gene is listed for this step.
Step 7: Precorrin 6X => Precorrin 6Y. Precorrin 6Y + NADP+ <=> Precorrin 6X + NADPH + H+ (R05150, EC 1.3.1.54). Catalysed by precorrin-6A/cobalt-precorrin-6A reductase: A593_06085.
Step 8: Precorrin 6Y => Precorrin 8X. Reaction R05149. No gene is listed for this step.
Step 9: Precorrin 8X <=> Hydrogenobyrinate (R05177, EC 5.4.99.61). Catalysed by precorrin-8X/cobalt-precorrin-8 methylmutase: cbiC.
Step 10: Hydrogenobyrinate => Hydrogenobyrinate a,c diamide. Hydrogenobyrinate + 2 L-Glutamine + 2 ATP + 2 H2O <=> Hydrogenobyrinate a,c diamide + 2 Orthophosphate + 2 L-Glutamate + 2 ADP (R05224, EC 6.3.5.9). Catalysed by cobyrinic acid a,c-diamide synthase: A593_06130.
Step 11: Hydrogenobyrinate a,c diamide => Cob(II)yrinate a,c diamide. Reaction R05227. No gene is listed for this step.

Pyridoxal phosphate biosynthesis, erythrose-4P => pyridoxal-P (module M00124, partly present):
Step 1: D-Erythrose 4-phosphate <=> 4-Phospho-D-erythronate. D-Erythrose 4-phosphate + NAD+ + H2O <=> 4-Phospho-D-erythronate + NADH + H+ (R01825, EC 1.2.1.72). Catalysed by D-erythrose 4-phosphate dehydrogenase: gapA (A593_06950).
Step 2: 4-Phospho-D-erythronate <=> 2-Oxo-3-hydroxy-4-phosphobutanoate. 4-Phospho-D-erythronate + NAD+ <=> 2-Oxo-3-hydroxy-4-phosphobutanoate + NADH + H+ (R04210, EC 1.1.1.290). Catalysed by erythronate-4-phosphate dehydrogenase: A593_03410.
Step 3: 2-Oxo-3-hydroxy-4-phosphobutanoate <=> O-Phospho-4-hydroxy-L-threonine. O-Phospho-4-hydroxy-L-threonine + 2-Oxoglutarate <=> 2-Oxo-3-hydroxy-4-phosphobutanoate + L-Glutamate (R05085, EC 2.6.1.52). Catalysed by phosphoserine aminotransferase: A593_19195.
Step 4: O-Phospho-4-hydroxy-L-threonine => 2-Amino-3-oxo-4-phosphonooxybutyrate. O-Phospho-4-hydroxy-L-threonine + NAD+ <=> 2-Amino-3-oxo-4-phosphonooxybutyrate + NADH + H+ (R05681, EC 1.1.1.262). Catalysed by 4-hydroxythreonine-4-phosphate dehydrogenase: pdxA (A593_14645).
Step 5: 2-Amino-3-oxo-4-phosphonooxybutyrate => 3-Amino-2-oxopropyl phosphate. 2-Amino-3-oxo-4-phosphonooxybutyrate <=> 3-Amino-2-oxopropyl phosphate + CO2 (R07406, EC 1.1.1.262). Catalysed by 4-hydroxythreonine-4-phosphate dehydrogenase: pdxA.
Step 6: 3-Amino-2-oxopropyl phosphate => Pyridoxine phosphate. Reaction R05838. No gene is listed for this step.
Step 7: Pyridoxine phosphate => Pyridoxal phosphate. Pyridoxine phosphate + Oxygen <=> Hydrogen peroxide + Pyridoxal phosphate (R00278, EC 1.4.3.5). Catalysed by pyridoxamine 5'-phosphate oxidase: A593_24755.

Adenine ribonucleotide biosynthesis, IMP => ADP,ATP (module M00049, partly present):
Step 1: IMP => N6-(1,2-Dicarboxyethyl)-AMP. Reaction R01135. No gene is listed for this step.
Step 2: N6-(1,2-Dicarboxyethyl)-AMP => AMP. N6-(1,2-Dicarboxyethyl)-AMP <=> Fumarate + AMP (R01083, EC 4.3.2.2). Catalysed by adenylosuccinate lyase: A593_20155.
Step 3: AMP => ADP. ATP + AMP <=> 2 ADP (R00127, EC 2.7.4.3). Catalysed by adenylate kinase: adk (A593_16675).
Step 4: ADP => ATP. ATP + NDP <=> ADP + Nucleoside triphosphate (R00331, EC 2.7.4.6). Catalysed by nucleoside-diphosphate kinase: A593_04495.

C1-unit interconversion, prokaryotes (module M00140, partly present):
Step 1: Tetrahydrofolate => 5,10-Methylenetetrahydrofolate. 5,10-Methylenetetrahydrofolate + Glycine + H2O <=> Tetrahydrofolate + L-Serine (R00945, EC 2.1.2.1). Catalysed by glycine hydroxymethyltransferase: A593_04610.
Step 2: 5,10-Methylenetetrahydrofolate <=> 5,10-Methenyltetrahydrofolate. 5,10-Methylenetetrahydrofolate + NADP+ <=> 5,10-Methenyltetrahydrofolate + NADPH (R01220, EC 1.5.1.5). Catalysed by methylenetetrahydrofolate dehydrogenase (NADP+) / methenyltetrahydrofolate cyclohydrolase: A593_16815.
Step 3: 5,10-Methenyltetrahydrofolate <=> 10-Formyltetrahydrofolate. 5,10-Methenyltetrahydrofolate + H2O <=> 10-Formyltetrahydrofolate + H+ (R01655, EC 3.5.4.9). Catalysed by methylenetetrahydrofolate dehydrogenase (NADP+) / methenyltetrahydrofolate cyclohydrolase: A593_16815.
Step 4: 10-Formyltetrahydrofolate => Tetrahydrofolate. Reaction R00943. No gene is listed for this step.

Further reactions:
* Coproporphyrin III => Fe-coproporphyrin III. Fe-coproporphyrin III + 2 H+ <=> Coproporphyrin III + Fe2+ (R11329, EC 4.99.1.9). Catalysed by protoporphyrin/coproporphyrin ferrochelatase: A593_16680.
* D-Fructose 6-phosphate => D-Mannose 6-phosphate. D-Mannose 6-phosphate <=> D-Fructose 6-phosphate (R00772, EC 5.3.1.8). Catalysed by mannose-6-phosphate isomerase: A593_22125.
* Sirohydrochlorin => Siroheme. Siroheme + 2 H+ <=> Fe2+ + Sirohydrochlorin (R02864, EC 4.99.1.4). Catalysed by uroporphyrin-III C-methyltransferase / precorrin-2 dehydrogenase / sirohydrochlorin ferrochelatase: A593_05760, cysG.
* D-Glucose 1-phosphate => UDP-glucose. UTP + D-Glucose 1-phosphate <=> Diphosphate + UDP-glucose (R00289, EC 2.7.7.9). Catalysed by UTP--glucose-1-phosphate uridylyltransferase: A593_00585, A593_02380.
* UDP-glucose => UDP-glucuronate. UDP-glucose + H2O + 2 NAD+ <=> UDP-glucuronate + 2 NADH + 2 H+ (R00286, EC 1.1.1.22). Catalysed by UDPglucose 6-dehydrogenase: A593_02310.
* L-Gulonate => L-Gulono-1,4-lactone. L-Gulono-1,4-lactone + H2O <=> L-Gulonate (R02933, EC 3.1.1.17). Catalysed by gluconolactonase: A593_10130.
* Thiamin monophosphate => Thiamine. Thiamin monophosphate + H2O <=> Thiamine + Orthophosphate (R02135, EC 3.1.3.1). Catalysed by alkaline phosphatase: A593_16015.
* 8-Amino-7-(carboxyamino)nonanoate => Dethiobiotin. 8-Amino-7-(carboxyamino)nonanoate + ATP <=> Dethiobiotin + ADP + Orthophosphate (R12934, EC 6.3.3.3). Catalysed by dethiobiotin synthetase: bioD, A593_22450.
* Chorismate => 4-Amino-4-deoxychorismate. Chorismate + L-Glutamine <=> 4-Amino-4-deoxychorismate + L-Glutamate (R01716, EC 2.6.1.85). Catalysed by para-aminobenzoate synthetase component II: A593_08925; para-aminobenzoate synthetase component I: pabB (A593_01250).
* 4-Amino-4-deoxychorismate => 4-Aminobenzoate. 4-Amino-4-deoxychorismate <=> 4-Aminobenzoate + Pyruvate (R05553, EC 4.1.3.38). Catalysed by 4-amino-4-deoxychorismate lyase: A593_19970.
* Phylloquinone => Phylloquinol. Phylloquinone + NADH + H+ <=> Phylloquinol + NAD+ (R03816, EC 1.6.5.2). Catalysed by NAD(P)H dehydrogenase (quinone): A593_13785; NAD(P)H dehydrogenase (quinone): A593_19645; NAD(P)H dehydrogenase (quinone): A593_13090.
* Heme => Heme O. Heme + H2O + trans,trans-Farnesyl diphosphate <=> Heme O + Diphosphate (R07411, EC 2.5.1.141). Catalysed by heme o synthase: A593_16335.
* GTP => 7,8-Dihydroneopterin 3'-triphosphate. GTP + H2O <=> 7,8-Dihydroneopterin 3'-triphosphate + Formate (R00424, EC 3.5.4.16). Catalysed by GTP cyclohydrolase IA: folE.
* 7,8-Dihydroneopterin 3'-triphosphate => 6-Pyruvoyltetrahydropterin. 7,8-Dihydroneopterin 3'-triphosphate <=> 6-Pyruvoyltetrahydropterin + Triphosphate (R04286, EC 4.2.3.12). Catalysed by 6-pyruvoyltetrahydropterin/6-carboxytetrahydropterin synthase: A593_05785.
* 4-Methyl-5-(2-phosphooxyethyl)thiazole + 4-Amino-5-hydroxymethyl-2-methylpyrimidine diphosphate => Thiamin monophosphate. 4-Amino-5-hydroxymethyl-2-methylpyrimidine diphosphate + 4-Methyl-5-(2-phosphooxyethyl)thiazole <=> Diphosphate + Thiamin monophosphate (R03223, EC 2.5.1.3). Catalysed by thiamine-phosphate pyrophosphorylase: A593_11965.
* Menaquinone => Menaquinol. Menaquinone + H+ + NADH <=> Menaquinol + NAD+ (R02964, EC 1.6.5.2). Catalysed by NAD(P)H dehydrogenase (quinone): A593_13785; NAD(P)H dehydrogenase (quinone): A593_19645; NAD(P)H dehydrogenase (quinone): A593_13090.
* NAD+ => NADP+. ATP + NAD+ <=> ADP + NADP+ (R00104, EC 2.7.1.23). Catalysed by NAD+ kinase: ppnK (A593_04895).
* 6-Hydroxymethyl-7,8-dihydropterin diphosphate => N-[(7,8-Dihydropterin-6-yl)methyl]-4-(beta-D-ribofuranosyl)aniline 5'-phosphate. 6-Hydroxymethyl-7,8-dihydropterin diphosphate + 4-(beta-D-Ribofuranosyl)aniline 5'-phosphate <=> N-[(7,8-Dihydropterin-6-yl)methyl]-4-(beta-D-ribofuranosyl)aniline 5'-phosphate + Diphosphate (R10339, EC 2.5.1.105). Catalysed by 7,8-dihydropterin-6-yl-methyl-4-(beta-D-ribofuranosyl)aminobenzene 5'-phosphate synthase: A593_07675.
* Dihydrofolate <=> Folate. Dihydrofolate + NAD+ <=> Folate + NADH + H+ (R02235, EC 1.5.1.3). Catalysed by dihydrofolate reductase: folA.
* Folate => Tetrahydrofolate. Tetrahydrofolate + 2 NAD+ <=> Folate + 2 NADH + 2 H+ (R00937, EC 1.5.1.3). Catalysed by dihydrofolate reductase: folA.
* Tetrahydrofolate <=> THF-L-glutamate. ATP + Tetrahydrofolate + L-Glutamate <=> ADP + Orthophosphate + THF-L-glutamate (R00942, EC 6.3.2.17). Catalysed by dihydrofolate synthase / folylpolyglutamate synthase: A593_03385.
* Folate => Tetrahydrofolate. Tetrahydrofolate + 2 NADP+ <=> Folate + 2 NADPH + 2 H+ (R00940, EC 1.5.1.3). Catalysed by dihydrofolate reductase: folA.
* Dihydrofolate <=> Folate. Dihydrofolate + NADP+ <=> Folate + NADPH + H+ (R02236, EC 1.5.1.3). Catalysed by dihydrofolate reductase: folA.
* UDP-glucuronate <=> UDP-D-galacturonate (R01385, EC 5.1.3.6). Catalysed by UDP-glucuronate 4-epimerase: A593_02300, A593_02305.
* Thiamine => 5-(2-Hydroxyethyl)-4-methylthiazole + 4-Amino-5-hydroxymethyl-2-methylpyrimidine. Thiamine + H2O <=> 4-Amino-5-hydroxymethyl-2-methylpyrimidine + 5-(2-Hydroxyethyl)-4-methylthiazole + H+ (R02133, EC 3.5.99.2). Catalysed by thiaminase (transcriptional activator TenA): A593_23325, A593_23850.
* 4-Amino-5-hydroxymethyl-2-methylpyrimidine => 4-Amino-2-methyl-5-(phosphooxymethyl)pyrimidine. ATP + 4-Amino-5-hydroxymethyl-2-methylpyrimidine <=> ADP + 4-Amino-2-methyl-5-(phosphooxymethyl)pyrimidine (R03471, EC 2.7.1.49). Catalysed by hydroxymethylpyrimidine/phosphomethylpyrimidine kinase: A593_02540.
* 5-(2-Hydroxyethyl)-4-methylthiazole => 4-Methyl-5-(2-phosphooxyethyl)thiazole. ATP + 5-(2-Hydroxyethyl)-4-methylthiazole <=> ADP + 4-Methyl-5-(2-phosphooxyethyl)thiazole (R04448, EC 2.7.1.50). Catalysed by hydroxyethylthiazole kinase: A593_02545.
* Enzyme N6-(dihydrolipoyl)lysine <=> Enzyme N6-(lipoyl)lysine. Enzyme N6-(dihydrolipoyl)lysine + NAD+ <=> Enzyme N6-(lipoyl)lysine + NADH + H+ (R07618, EC 1.8.1.4). Catalysed by dihydrolipoyl dehydrogenase: A593_15010, A593_15720.
* Pyridoxal <=> Pyridoxal phosphate. ATP + Pyridoxal <=> ADP + Pyridoxal phosphate (R00174, EC 2.7.1.35). Catalysed by pyridoxine kinase: pdxK (A593_04090), A593_24745.
* L-Methionine => S-Adenosyl-L-methionine. Orthophosphate + Diphosphate + S-Adenosyl-L-methionine <=> ATP + L-Methionine + H2O (R00177, EC 2.5.1.6). Catalysed by S-adenosylmethionine synthetase: A593_06985.
* Nicotinamide => Nicotinate. Nicotinamide + H2O <=> Nicotinate + Ammonia (R01268, EC 3.5.1.19). Catalysed by nicotinamidase/pyrazinamidase: A593_20740.
* Nicotinate => Nicotinate D-ribonucleotide. Nicotinate D-ribonucleotide + Diphosphate + ADP + Orthophosphate <=> Nicotinate + 5-Phospho-alpha-D-ribose 1-diphosphate + ATP + H2O + H+ (R01724, EC 6.3.4.21). Catalysed by nicotinate phosphoribosyltransferase: A593_19310.
* Cob(I)alamin => Cobamide coenzyme. ATP + Cob(I)alamin <=> Triphosphate + Cobamide coenzyme (R01492, EC 2.5.1.154, 2.5.1.17). Catalysed by ethanolamine utilization cobalamin adenosyltransferase: A593_04225; cob(I)alamin adenosyltransferase: A593_21065.
* Pyridoxine <=> Pyridoxine phosphate. ATP + Pyridoxine <=> ADP + Pyridoxine phosphate (R01909, EC 2.7.1.35). Catalysed by pyridoxine kinase: pdxK, A593_24745.
* L-Cysteine => [Enzyme]-S-sulfanylcysteine. [Enzyme]-cysteine + L-Cysteine <=> [Enzyme]-S-sulfanylcysteine + L-Alanine (R07460, EC 2.8.1.7). Catalysed by cysteine desulfurase: A593_02160, A593_04560.
* Octanoic acid => [Lipoyl-carrier protein E2]-N6-octanoyl-L-lysine. ATP + Octanoic acid + Lipoyl-carrier protein E2 <=> [Lipoyl-carrier protein E2]-N6-octanoyl-L-lysine + AMP + Diphosphate (R12429, EC 6.3.1.20). Catalysed by lipoate---protein ligase: lplA (A593_14275).
* 7,8-Dihydrobiopterin => Tetrahydrobiopterin. Tetrahydrobiopterin + NADP+ <=> 7,8-Dihydrobiopterin + NADPH + H+ (R11765, EC 1.5.1.3). Catalysed by dihydrofolate reductase: folA.
* THF-polyglutamate <=> THF-polyglutamate. ATP + THF-polyglutamate(n) + L-Glutamate <=> ADP + Orthophosphate + THF-polyglutamate(n+1) (R04241, EC 6.3.2.17). Catalysed by dihydrofolate synthase / folylpolyglutamate synthase: A593_03385.

Other genes on the map:
* A593_08020: hypothetical protein [K24843]

Modules complete in this genome:
* Riboflavin biosynthesis, plants and bacteria, GTP => riboflavin/FMN/FAD (M00125)
* Tetrahydrofolate biosynthesis, GTP => THF (M00126)
* Thiamine biosynthesis, prokaryotes, AIR (+ DXP/tyrosine) => TMP/TPP (M00127)
* De novo pyrimidine biosynthesis, glutamine (+ PRPP) => UMP (M00051)
* Pyrimidine ribonucleotide biosynthesis, UMP => UDP/UTP,CDP/CTP (M00052)
* NAD biosynthesis, aspartate => quinolinate => NAD (M00115)
* Menaquinone biosynthesis, chorismate (+ polyprenyl-PP) => menaquinol (M00116)
* Ubiquinone biosynthesis, prokaryotes, chorismate (+ polyprenyl-PP) => ubiquinol (M00117)
* Glutathione biosynthesis, glutamate => glutathione (M00118)
* Pantothenate biosynthesis, valine/L-aspartate => pantothenate (M00119)
* Coenzyme A biosynthesis, pantothenate => CoA (M00120)
* Cobalamin biosynthesis, cobyrinate a,c-diamide => cobalamin (M00122)
* Biotin biosynthesis, pimeloyl-ACP/CoA => biotin (M00123)
* Pimeloyl-ACP biosynthesis, BioC-BioH pathway, malonyl-ACP => pimeloyl-ACP (M00572)
* Lipoic acid biosynthesis, plants and bacteria, octanoyl-ACP => dihydrolipoyl-E2/H (M00881)
* Molybdenum cofactor biosynthesis, GTP => molybdenum cofactor (M00880)
* Ubiquinone biosynthesis, O2-independent, prokaryotes, chorismate (+ polyprenyl-PP) => ubiquinol (M00989)
